AGORA2 Streptococcus sanguinis SK115: Lysine metabolism
Organism: Streptococcus sanguinis SK115
11 reactions and 13 genes.

- N2-Acetyl-L-aminoadipyl-delta-phosphate + NADPH → N2-Acetyl-L-aminoadipate semialdehyde + NADP+ + phosphate in the cytosol. Lysine biosynthesis AAA pathway 2/AcetylCoA to Lysine, encoded by WP_002906543.1 or HMPREF9382_RS07935.
- H2O + Lysopine + NADP+ ⇌ H+ + L-lysine + NADPH + Pyruvate in the cytosol. N2-(D-1-carboxylethyl)-L-lysine:NADP+ oxidoreductase (L-lysine-forming), encoded by WP_002906655.1 or HMPREF9382_RS07435.
- H+ + L-lysine → 1,5-Diaminopentane + CO2 in the cytosol. lysine decarboxylase (EC 4.1.1.18), encoded by WP_032916144.1 or WP_000614688.1.
- L-Aspartate 4-semialdehyde + Pyruvate ⇌ 4-hydroxy-tetrahydrodipicolinate + H2O + H+ in the cytosol. 4-hydroxy-tetrahydrodipicolinate synthase, encoded by 888810.3.1490.peg or 888810.3.628.peg.
- 4-hydroxy-tetrahydrodipicolinate + H+ + NADH ⇌ H2O + NAD+ + 2,3,4,5-Tetrahydrodipicolinate in the cytosol. 4-hydroxy-tetrahydrodipicolinate reductase, encoded by 888810.3.720.peg.
- L-glutamate + H2O + H+ + 2,3,4,5-Tetrahydrodipicolinate → LL-2,6-Diaminoheptanedioate + 2-Oxoglutarate in the cytosol. L,L-diaminopimelate aminotransferase (irreversible), encoded by 888810.3.1920.peg.
- 2-Oxoglutarate + N6-Acetyl-LL-2,6-diaminoheptanedioate ⇌ N Acetyl L 2 amino 6 oxopimelate + L-glutamate in the cytosol. Acetyl-L,L-diaminopimelate aminotransferase (EC 2.6.1.-), encoded by 888810.3.1921.peg.
- H2O + H+ + 2,3,4,5-Tetrahydrodipicolinate → L-2-Amino-6-oxopimelate in the cytosol. 2,3,4,5-Tetrahydrodipicolinate conversion to L-2-Amino-6-oxopimelate (spontaneous), no gene assigned.
- NAD+ + 2,3,4,5-Tetrahydrodipicolinate ⇌ 2,3-Dihydrodipicolinate + H+ + NADH in the cytosol. 2,3,4,5-Tetrahydrodipicolinate:NAD+ oxidoreductase, encoded by DQM63_RS01760 [WP_032909487.1].
- 2,3-Dihydrodipicolinate + H+ + NADPH → NADP+ + 2,3,4,5-Tetrahydrodipicolinate in the cytosol. dihydrodipicolinate reductase (NADPH) (EC 1.3.1.26), encoded by DQM63_RS01760 [WP_032909487.1].
- H2O + N6-Acetyl-LL-2,6-diaminoheptanedioate → LL-2,6-Diaminoheptanedioate + Acetate in the cytosol. N-acetyl-L,L-diaminopimelate deacetylase irreversible, encoded by HMPREF9382_RS01640.